Amino sugar and nucleotide sugar metabolism - Streptococcus suis SC84 (serotype 2)
KEGG pathway sss00520
Organism: Streptococcus suis SC84 (serotype 2) (Prokaryotes > Bacteria > Bacilli > Streptococcus)
Genes are placed on KEGG's reference pathway by orthology. The organism may not use every step.
Class: Metabolism > Glycan biosynthesis and metabolism

[UDP-MurNAc biosynthesis, Fru-6P => UDP-MurNAc (module M00995, complete in this genome)]
1. D-Fructose 6-phosphate => D-Glucosamine 6-phosphate. L-Glutamine + D-Fructose 6-phosphate <=> L-Glutamate + D-Glucosamine 6-phosphate (R00768, EC 2.6.1.16). Catalysed by glutamine---fructose-6-phosphate transaminase (isomerizing): glmS (SSUSC84_0484).
2. D-Glucosamine 6-phosphate <=> alpha-D-Glucosamine 1-phosphate. alpha-D-Glucosamine 1-phosphate <=> D-Glucosamine 6-phosphate (R02060, EC 5.4.2.10). Catalysed by phosphoglucosamine mutase: SSUSC84_1320.
3. alpha-D-Glucosamine 1-phosphate => N-Acetyl-alpha-D-glucosamine 1-phosphate. Acetyl-CoA + alpha-D-Glucosamine 1-phosphate <=> CoA + N-Acetyl-alpha-D-glucosamine 1-phosphate (R05332, EC 2.3.1.157). Catalysed by bifunctional UDP-N-acetylglucosamine pyrophosphorylase / glucosamine-1-phosphate N-acetyltransferase: gcaD (SSUSC84_1427).
4. N-Acetyl-alpha-D-glucosamine 1-phosphate => UDP-N-acetyl-alpha-D-glucosamine. UTP + N-Acetyl-alpha-D-glucosamine 1-phosphate <=> Diphosphate + UDP-N-acetyl-alpha-D-glucosamine (R00416, EC 2.7.7.23). Catalysed by bifunctional UDP-N-acetylglucosamine pyrophosphorylase / glucosamine-1-phosphate N-acetyltransferase: gcaD.
5. UDP-N-acetyl-alpha-D-glucosamine => UDP-N-acetyl-3-(1-carboxyvinyl)-D-glucosamine. Phosphoenolpyruvate + UDP-N-acetyl-alpha-D-glucosamine <=> UDP-N-acetyl-3-(1-carboxyvinyl)-D-glucosamine + Orthophosphate (R00660, EC 2.5.1.7). Catalysed by UDP-N-acetylglucosamine 1-carboxyvinyltransferase: murA1 (SSUSC84_1049), murZ (SSUSC84_1462).
6. UDP-N-acetyl-3-(1-carboxyvinyl)-D-glucosamine => UDP-N-acetylmuramate. UDP-N-acetylmuramate + NAD+ <=> UDP-N-acetyl-3-(1-carboxyvinyl)-D-glucosamine + NADH + H+ (R03191, EC 1.3.1.98). Catalysed by UDP-N-acetylmuramate dehydrogenase: murB (SSUSC84_0714). Alternatively: UDP-N-acetylmuramate + NADP+ <=> UDP-N-acetyl-3-(1-carboxyvinyl)-D-glucosamine + NADPH + H+ (R03192, EC 1.3.1.98). Catalysed by UDP-N-acetylmuramate dehydrogenase: murB.

[UDP-Glc biosynthesis, Glc => UDP-Glc (module M00549, complete in this genome)]
1. alpha-D-Glucose => alpha-D-Glucose 6-phosphate. ATP + alpha-D-Glucose <=> ADP + alpha-D-Glucose 6-phosphate (R01786, EC 2.7.1.2). Catalysed by glucokinase: glkA (SSUSC84_0738).
2. alpha-D-Glucose 6-phosphate <=> D-Glucose 1-phosphate. D-Glucose 1-phosphate <=> alpha-D-Glucose 6-phosphate (R00959, EC 5.4.2.2). Catalysed by phosphoglucomutase: pgmA (SSUSC84_0611).
3. D-Glucose 1-phosphate <=> UDP-glucose. UTP + D-Glucose 1-phosphate <=> Diphosphate + UDP-glucose (R00289, EC 2.7.7.9). Catalysed by UTP--glucose-1-phosphate uridylyltransferase: hasC (SSUSC84_1850).

[UDP-Gal biosynthesis, Gal => UDP-Gal (module M00554, complete in this genome)]
1. alpha-D-Galactose => alpha-D-Galactose 1-phosphate. ATP + alpha-D-Galactose <=> ADP + alpha-D-Galactose 1-phosphate (R01092, EC 2.7.1.6). Catalysed by galactokinase: galK (SSUSC84_0316).
2. alpha-D-Galactose 1-phosphate <=> UDP-alpha-D-galactose. UDP-glucose + alpha-D-Galactose 1-phosphate <=> D-Glucose 1-phosphate + UDP-alpha-D-galactose (R00955, EC 2.7.7.12). Catalysed by UDPglucose--hexose-1-phosphate uridylyltransferase: galT (SSUSC84_0317).

[UDP-Galf biosynthesis, UDP-Glc => UDP-Galf (module M01004, complete in this genome)]
1. UDP-glucose <=> UDP-alpha-D-galactose (R00291, EC 5.1.3.2). Catalysed by UDP-glucose 4-epimerase: galE (SSUSC84_1287).
2. UDP-alpha-D-galactose <=> UDP-alpha-D-galactofuranose (R00505, EC 5.4.99.9). Catalysed by UDP-galactopyranose mutase: glf (SSUSC84_0539).

[Further reactions]
- D-Fructose 6-phosphate <=> D-Mannose 6-phosphate. D-Mannose 6-phosphate <=> D-Fructose 6-phosphate (R00772, EC 5.3.1.8). Catalysed by mannose-6-phosphate isomerase: pmi (SSUSC84_1450).
- D-Glucosamine 6-phosphate => D-Fructose 6-phosphate. D-Glucosamine 6-phosphate + H2O <=> D-Fructose 6-phosphate + Ammonia (R00765, EC 3.5.99.6). Catalysed by glucosamine-6-phosphate deaminase: nagB (SSUSC84_0564), SSUSC84_0197.
- N-Acetyl-D-mannosamine 6-phosphate <=> N-Acetyl-D-glucosamine 6-phosphate. N-Acetyl-D-glucosamine 6-phosphate <=> N-Acetyl-D-mannosamine 6-phosphate (R02087, EC 5.1.3.9). Catalysed by N-acylglucosamine-6-phosphate 2-epimerase: SSUSC84_1263.
- N-Acetyl-D-glucosamine 6-phosphate => D-Glucosamine 6-phosphate. N-Acetyl-D-glucosamine 6-phosphate + H2O <=> D-Glucosamine 6-phosphate + Acetate (R02059, EC 3.5.1.25). Catalysed by N-acetylglucosamine-6-phosphate deacetylase: SSUSC84_1129.
- Chitobiose => N-Acetyl-D-glucosamine. Chitobiose + H2O <=> 2 N-Acetyl-D-glucosamine (R00022, EC 3.2.1.52). Catalysed by beta-N-acetylhexosaminidase: SSUSC84_1037, SSUSC84_1036; hexosaminidase: SSUSC84_0561, gcnA (SSUSC84_1733).
- N-Acetylmuramic acid 6-phosphate <=> N-Acetyl-D-glucosamine 6-phosphate. (R)-Lactate + N-Acetyl-D-glucosamine 6-phosphate <=> N-Acetylmuramic acid 6-phosphate + H2O (R08555, EC 4.2.1.126). Catalysed by N-acetylmuramic acid 6-phosphate etherase: murQ (SSUSC84_1748).
- alpha-D-Glucose 6-phosphate <=> beta-D-Fructose 6-phosphate (R02740, EC 5.3.1.9). Catalysed by glucose-6-phosphate isomerase: pgi (SSUSC84_1858).
- alpha-D-Glucose 6-phosphate <=> D-Fructose 6-phosphate (R13199, EC 5.3.1.9). Catalysed by glucose-6-phosphate isomerase: pgi.
- D-Glucose 1-phosphate <=> ADP-glucose. ATP + D-Glucose 1-phosphate <=> Diphosphate + ADP-glucose (R00948, EC 2.7.7.27). Catalysed by glucose-1-phosphate adenylyltransferase: glgC (SSUSC84_0916), glgC (SSUSC84_0917).
- UDP-L-arabinose <=> UDP-L-arabinofuranose (R09009, EC 5.4.99.9). Catalysed by UDP-galactopyranose mutase: glf.
- D-Mannose => D-Mannose 6-phosphate. Protein N(pi)-phospho-L-histidine + D-Mannose <=> Protein histidine + D-Mannose 6-phosphate (R02630, EC 2.7.1.191). Catalysed by mannose PTS system EIIA component: SSUSC84_0391; mannose PTS system EIIAB component: manL (SSUSC84_1609), SSUSC84_0388; mannose PTS system EIIC component: manM (SSUSC84_1610), SSUSC84_0389; mannose PTS system EIID component: manN (SSUSC84_1611), SSUSC84_0390.
- D-Fructose => D-Fructose 6-phosphate. ATP + D-Fructose <=> ADP + D-Fructose 6-phosphate (R00760, EC 2.7.1.4). Catalysed by fructokinase: scrK (SSUSC84_1642).
- D-Glucose => alpha-D-Glucose 6-phosphate. Protein N(pi)-phospho-L-histidine + D-Glucose <=> Protein histidine + alpha-D-Glucose 6-phosphate (R02738, EC 2.7.1.199). Catalysed by glucose PTS system EIICB or EIICBA component: SSUSC84_1262.

[Other genes on the map]
- neuB (SSUSC84_0517): putative N-acetylneuraminic acid synthase [K01654; EC 2.5.1.56]
- neuA (SSUSC84_0520): N-acylneuraminate cytidylyltransferase [K00983; EC 2.7.7.43]

[Modules complete in this genome]
- UDP-Glc biosynthesis, Glc => UDP-Glc (M00549)
- UDP-Gal biosynthesis, Gal => UDP-Gal (M00554)
- UDP-GlcNAc biosynthesis, prokaryotes, Fru-6P => UDP-GlcNAc (M00909)
- UDP-MurNAc biosynthesis, Fru-6P => UDP-MurNAc (M00995)
- UDP-Galf biosynthesis, UDP-Glc => UDP-Galf (M01004)
